One subsystem of 2015_12_10_model (marichards/methanococcus), a genome-scale metabolic model of an organism or community that the file does not name: 6 reactions and 4 genes.

1. Acetyl-CoA:D-glucosamine-1-phosphate N-acetyltransferase, EC 2.3.1.157, 2.3.1.4
   D-Glucosamine1-phosphate + Acetyl-CoA → H+ + N-Acetyl-D-glucosamine1-phosphate + CoA  (cytosol)
   Genes: mmp1076 and mmp1076

2. UTP:N-acetyl-alpha-D-glucosamine-1-phosphate uridylyltransferase, EC 2.7.7.23
   N-Acetyl-D-glucosamine1-phosphate + UTP ⇌ PPi + UDP-N-acetylglucosamine  (cytosol)
   Genes: mmp1076 and mmp1076

3. UDP-N-acetylglucosamine-N-acetylmuramyl-(pentapeptide)pyrophosphoryl-undecaprenol N-acetylglucosamine transferase, EC 2.4.1.227
   UDP-N-acetylglucosamine + Undecaprenyl-diphospho-N-acetylmuramoyl-L-alanyl-D-glutamyl-meso-2-6-diaminopimeloyl-D-alanyl-D-alanine → UDP + Undecaprenyl-diphospho-N-acetylmuramoyl--N-acetylglucosamine-L-ala-D-glu-meso-2-6-diaminopimeloyl-D-ala-D-ala  (cytosol)
   Genes: mmp0403

4. Undecaprenyl-diphospho-N-acetylmuramoyl-(N-acetylglucosamine)-, EC 6.3.1.2
   ATP + NH3 + Undecaprenyl-diphospho-N-acetylmuramoyl--N-acetylglucosamine-L-ala-D-glu-meso-2-6-diaminopimeloyl-D-ala-D-ala → H+ + Phosphate + ADP + Undecaprenyl-diphospho-N-acetylmuramoyl-(N-acetylglucosamine)-L-alanyl-D-glutaminyl-meso-2,6-diaminopimeloyl-D-alanyl-D-alanine  (cytosol)
   Genes: mmp1206

5. Undecaprenyl-diphospho-N-acetylmuramoyl-(N-acetylglucosamine)-, EC 6.3.1.2
   ATP + NH3 + Undecaprenyl-diphospho-N-acetylmuramoyl-(N-acetylglucosamine)-L-alanyl-gamma-D-glutamyl-L-lysyl-D-alanyl-D-alanine → H+ + Phosphate + ADP + Undecaprenyl-diphospho-N-acetylmuramoyl-(N-acetylglucosamine)-L-alanyl-D-isoglutaminyl-L-lysyl-D-alanyl-D-alanine  (cytosol)
   Genes: mmp1206

6. UDPMurAc(oyl-L-Ala-D-gamma-Glu-L-Lys-D-Ala-D-Ala):undecaprenyl-, EC 2.7.8.13
   Undecaprenylphosphate + UDP-N-acetylmuramoyl-L-alanyl-D-glutamyl-6-carboxy-L-lysyl-D-alanyl- D-alanine → UMP + Undecaprenyl-diphospho-N-acetylmuramoyl-L-alanyl-D-glutamyl-meso-2-6-diaminopimeloyl-D-alanyl-D-alanine  (cytosol)
   Genes: mmp1423

Genes: mmp1076, mmp1206, mmp0403, mmp1423

Subsystem: Peptidoglycan Biosynthesis